Mycoplasmoidaceae_MAG_02__testmultiplegenomes_RAST_fbamodel_SEED_model (TheMEMOLab/SalmonMicrobialGenomeAtlas_SMGA): Terpenoid backbone biosynthesis
Organism: an organism or community that the file does not name
10 reactions and 4 genes.
The model file names no subsystems; reactions are grouped by the subsystem or pathway that their identifiers have in BiGG, VMH, KEGG or MetaCyc, so a group may be only a fragment of its pathway.

1. 1-Deoxy-D-xylulose-5-phosphate isomeroreductase (rxn03958_c0), EC 1.1.1.267
   NADP + 2-C-methyl-D-erythritol4-phosphate ⇌ NADPH + H+ + 1-deoxy-D-xylulose5-phosphate  (cytosol_0)
   Genes: Mycoplasmoidaceae_MAG_02__testmultiplegenomes.RAST.CDS.619 or Mycoplasmoidaceae_MAG_02__testmultiplegenomes.RAST.CDS.618

2. 1-hydroxy-2-methyl-2-(E)-butenyl 4-diphosphate reductase (dmpp) (rxn08352_c0), EC 1.17.1.2
   NADH + H+ + 1-Hydroxy-2-methyl-2-butenyl 4-diphosphate → H2O + NAD + DMAPP  (cytosol_0)
   Genes: Mycoplasmoidaceae_MAG_02__testmultiplegenomes.RAST.CDS.1063

3. Dimethylallyl-diphosphate:isopentenyl-diphosphate (rxn01213_c0), EC 2.5.1.1
   Isopentenyldiphosphate + DMAPP → PPi + H+ + Geranyldiphosphate  (cytosol_0)
   Genes: unknown gene

4. Geranyl-diphosphate:isopentenyl-diphosphate geranyltrans-transferase (rxn01466_c0), EC 2.5.1.10
   Geranyldiphosphate + Isopentenyldiphosphate → H+ + PPi + Farnesyldiphosphate  (cytosol_0)
   Genes: unknown gene

5. Undecaprenyl diphosphate synthase (rxn09345_c0), EC 2.5.1.31
   8 Isopentenyldiphosphate + Farnesyldiphosphate → 8 H+ + Bactoprenyl diphosphate + 8 PPi  (cytosol_0)
   Genes: unknown gene

6. (2E,6E)-farnesyl-diphosphate:isopentenyl-diphosphate farnesyltranstransferase (adding 4 isopentenyl units) (rxn16108_c0), EC 2.5.1.30
   Farnesyldiphosphate + 4 Isopentenyldiphosphate → 4 H+ + all-trans-Heptaprenyl diphosphate + 4 PPi  (cytosol_0)
   Genes: unknown gene

7. CTP: 2-C-Methyl-D-erythritol 4-phosphate cytidylyltransferase (rxn03907_c0), EC 2.7.7.60
   CTP + 2-C-methyl-D-erythritol4-phosphate → PPi + 4--cytidine5-diphospho-2-C-methyl-D-erythritol  (cytosol_0)
   Genes: Mycoplasmoidaceae_MAG_02__testmultiplegenomes.RAST.CDS.561

8. ATP 4 Cytidine 5 diphospho 2 C methyl D erythritol 2 phosphotransferase (rxn03908_c0), EC 2.7.1.148
   ATP + 4--cytidine5-diphospho-2-C-methyl-D-erythritol → 2-phospho-4--cytidine5-diphospho-2-C-methyl-D-erythritol + H+ + ADP  (cytosol_0)
   Genes: unknown gene

9. 2 Phospho 4 cytidine 5 diphospho 2 C methyl D erythritol CMP lyase cyclizing (rxn03910_c0), EC 4.6.1.12
   2-phospho-4--cytidine5-diphospho-2-C-methyl-D-erythritol → CMP + 2-C-methyl-D-erythritol2-4-cyclodiphosphate  (cytosol_0)
   Genes: unknown gene

10. isopentenyl-diphosphate:NAD(P)+ oxidoreductase (rxn04113_c0), EC 1.17.1.2
   NADPH + H+ + 1-Hydroxy-2-methyl-2-butenyl 4-diphosphate → H2O + NADP + Isopentenyldiphosphate  (cytosol_0)
   Genes: Mycoplasmoidaceae_MAG_02__testmultiplegenomes.RAST.CDS.1063

Genes: Mycoplasmoidaceae_MAG_02__testmultiplegenomes.RAST.CDS.619, Mycoplasmoidaceae_MAG_02__testmultiplegenomes.RAST.CDS.618, Mycoplasmoidaceae_MAG_02__testmultiplegenomes.RAST.CDS.1063, Mycoplasmoidaceae_MAG_02__testmultiplegenomes.RAST.CDS.561